Cardiolipin Biosynthesis CL(22:6(4Z,7Z,10Z,13Z,16Z,19Z)/22:5(4Z,7Z,10Z,13Z,16Z)/18:4(6Z,9Z,12Z,15Z)/22:5(4Z,7Z,10Z,13Z,16Z)) (SMP0254523)

Organism: Homo sapiens
Category: Metabolite Pathway / Metabolic

Description
Cardiolipin (CL) is an important component of the inner mitochondrial membrane where it constitutes about 20% of the total lipid composition. It is essential for the optimal function of numerous enzymes that are involved in mitochondrial energy metabolism (Wikipedia). Cardiolipin biosynthesis occurs mainly in the mitochondria, but there also exists an alternative synthesis route for CDP-diacylglycerol that takes place in the endoplasmic reticulum. This second route may supplement this pathway. All membrane-localized enzymes are coloured dark green in the image. First, dihydroxyacetone phosphate (or glycerone phosphate) from glycolysis is used by the cytosolic enzyme glycerol-3-phosphate dehydrogenase [NAD(+)] to synthesize sn-glycerol 3-phosphate. Second, the mitochondrial outer membrane enzyme glycerol-3-phosphate acyltransferase esterifies an acyl-group to the sn-1 position of sn-glycerol 3-phosphate to form 1-acyl-sn-glycerol 3-phosphate (lysophosphatidic acid or LPA). Third, the enzyme 1-acyl-sn-glycerol-3-phosphate acyltransferase converts LPA into phosphatidic acid (PA or 1,2-diacyl-sn-glycerol 3-phosphate) by esterifying an acyl-group to the sn-2 position of the glycerol backbone. PA is then transferred to the inner mitochondrial membrane to continue cardiolipin synthesis. Fourth, magnesium-dependent phosphatidate cytidylyltransferase catalyzes the conversion of PA into CDP-diacylglycerol. Fifth, CDP-diacylglycerol--glycerol-3-phosphate 3-phosphatidyltransferase synthesizes phosphatidylglycerophosphate (PGP). Sixth, phosphatidylglycerophosphatase and protein-tyrosine phosphatase dephosphorylates PGP to form phosphatidylglycerol (PG). Last, cardiolipin synthase catalyzes the synthesis of cardiolipin by transferring a phosphatidyl group from a second CDP-diacylglycerol to PG. It requires a divalent metal cation cofactor.

Reactions among these elements
1. Dihydroxyacetone phosphate + NADH => Glycerol 3-phosphate + NAD; catalyst: Glycerol-3-phosphate dehydrogenase [NAD(+)], cytoplasmic (GPD1)
2. Docosahexaenoyl-CoA + Glycerol 3-phosphate => Coenzyme A + LysoPA(22:6(4Z,7Z,10Z,13Z,16Z,19Z)/0:0); catalyst: Glycerol-3-phosphate acyltransferase (GPAM)
3. LysoPA(22:6(4Z,7Z,10Z,13Z,16Z,19Z)/0:0) + Osbondoyl-CoA => PA(22:6(4Z,7Z,10Z,13Z,16Z,19Z)/22:5(4Z,7Z,10Z,13Z,16Z)) + Coenzyme A; catalyst: 1-Acyl-sn-glycerol-3-phosphate acyltransferase epsilon (AGPAT5)
4. Cytidine triphosphate + PA(22:6(4Z,7Z,10Z,13Z,16Z,19Z)/22:5(4Z,7Z,10Z,13Z,16Z)) => Pyrophosphate + CDP-DG(22:6(4Z,7Z,10Z,13Z,16Z,19Z)/22:5(4Z,7Z,10Z,13Z,16Z)); catalyst: Phosphatidate cytidylyltransferase 2 (CDS2)
5. CDP-DG(22:6(4Z,7Z,10Z,13Z,16Z,19Z)/22:5(4Z,7Z,10Z,13Z,16Z)) + Glycerol 3-phosphate => PGP(22:6(4Z,7Z,10Z,13Z,16Z,19Z)/22:5(4Z,7Z,10Z,13Z,16Z)) + Cytidine monophosphate; catalyst: CDP-diacylglycerol--glycerol-3-phosphate 3-phosphatidyltransferase, mitochondrial (PGS1)

Proteins
Glycerol-3-phosphate dehydrogenase [NAD(+)], cytoplasmic (GPD1, P21695); 1-Acyl-sn-glycerol-3-phosphate acyltransferase epsilon (AGPAT5, Q9NUQ2); Phosphatidate cytidylyltransferase 2 (CDS2, O95674); CDP-diacylglycerol--glycerol-3-phosphate 3-phosphatidyltransferase, mitochondrial (PGS1, Q32NB8); Phosphatidylglycerophosphatase and protein-tyrosine phosphatase 1 (PTPMT1, Q8WUK0); Cardiolipin synthase (CRLS1, Q9UJA2); Glycerol-3-phosphate acyltransferase

Genes in the diagram
GPAM

Metabolites
CDP-DG(22:6(4Z,7Z,10Z,13Z,16Z,19Z)/22:5(4Z,7Z,10Z,13Z,16Z)); Coenzyme A; Cytidine monophosphate; Cytidine triphosphate; Dihydroxyacetone phosphate; Docosahexaenoyl-CoA; Glycerol 3-phosphate; Hydrogen Ion; LysoPA(22:6(4Z,7Z,10Z,13Z,16Z,19Z)/0:0); NAD; NADH; Osbondoyl-CoA; PA(22:6(4Z,7Z,10Z,13Z,16Z,19Z)/22:5(4Z,7Z,10Z,13Z,16Z)); PG(16:0/16:0); PGP(22:6(4Z,7Z,10Z,13Z,16Z,19Z)/22:5(4Z,7Z,10Z,13Z,16Z)); Phosphate; Pyrophosphate; Water

References
PMID 16678169, PMID 21173190, PMID 22409430, PMID 18238778, PMID 16460752, PMID 24549054, PMID 7772607, PMID 14702039, PMID 17974005